Pathway: Metabolic pathways - Cyanobacterium aponinum (part 7 of 7)
KEGG pathway can01100
Organism: Cyanobacterium aponinum (Prokaryotes > Bacteria > Cyanobacteriota > Cyanobacterium)
Derived from the reference map by orthology, which does not show that the pathway is active here.

## Further reactions
N-Acetyl-D-glucosamine 6-phosphate <=> N-Acetyl-D-mannosamine 6-phosphate (R02087, EC 5.1.3.9). Catalysed by N-acylglucosamine-6-phosphate 2-epimerase: Cyan10605_1167.
N-Acetyl-D-glucosamine 6-phosphate <=> N-Acetylmuramic acid 6-phosphate. (R)-Lactate + N-Acetyl-D-glucosamine 6-phosphate <=> N-Acetylmuramic acid 6-phosphate + H2O (R08555, EC 4.2.1.126). Catalysed by N-acetylmuramic acid 6-phosphate etherase: Cyan10605_0375.
3-(Methylthio)propanoate <=> 1,2-Dihydroxy-5-(methylthio)pent-1-en-3-one. 1,2-Dihydroxy-5-(methylthio)pent-1-en-3-one + Oxygen <=> 3-(Methylthio)propanoate + Formate + CO (R07363, EC 1.13.11.53). Catalysed by 1,2-dihydroxy-3-keto-5-methylthiopentene dioxygenase: Cyan10605_3364.
CDP-diacylglycerol <=> Phosphatidylglycerophosphate. CDP-diacylglycerol + sn-Glycerol 3-phosphate <=> CMP + Phosphatidylglycerophosphate (R01801, EC 2.7.8.5). Catalysed by CDP-diacylglycerol---glycerol-3-phosphate 3-phosphatidyltransferase: Cyan10605_2957.
Phosphatidylglycerophosphate <=> Phosphatidylglycerol. Phosphatidylglycerophosphate + H2O <=> Phosphatidylglycerol + Orthophosphate (R02029, EC 3.1.3.27). Catalysed by phosphatidylglycerophosphatase: Cyan10605_2006.
D-Glucose 6-phosphate <=> D-Glucose. ATP + D-Glucose <=> ADP + D-Glucose 6-phosphate (R00299, EC 2.7.1.2). Catalysed by glucokinase: Cyan10605_2845; glucokinase: Cyan10605_1585.
D-Glucose 6-phosphate <=> D-Fructose 6-phosphate (R00771, EC 5.3.1.9). Catalysed by glucose-6-phosphate isomerase: Cyan10605_3007.
Glutathione <=> Cys-Gly. Glutathione + H2O <=> Cys-Gly + L-Glutamate (R00494, EC 3.4.19.13). Catalysed by gamma-glutamyltranspeptidase / glutathione hydrolase: Cyan10605_2633.
Cys-Gly <=> Glycine + L-Cysteine. Cys-Gly + H2O <=> L-Cysteine + Glycine (R00899, EC 3.4.11.1, 3.4.11.2). Catalysed by leucyl aminopeptidase: Cyan10605_1593; aminopeptidase N: Cyan10605_0737.
Glutathione <=> (5-L-Glutamyl)-L-amino acid. Glutathione + L-Amino acid <=> Cys-Gly + (5-L-Glutamyl)-L-amino acid (R01262, EC 2.3.2.2). Catalysed by gamma-glutamyltranspeptidase / glutathione hydrolase: Cyan10605_2633.
Glutathione <=> R-S-Glutathione. RX + Glutathione <=> Halide + R-S-Glutathione (R03522, EC 2.5.1.18). Catalysed by glutathione S-transferase: Cyan10605_0806, Cyan10605_1248, Cyan10605_1832, Cyan10605_2102.
R-S-Glutathione <=> R-S-Cysteinylglycine. R-S-Glutathione + H2O <=> R-S-Cysteinylglycine + L-Glutamate (R03916, EC 2.3.2.2). Catalysed by gamma-glutamyltranspeptidase / glutathione hydrolase: Cyan10605_2633.
R-S-Cysteinylglycine <=> S-Substituted L-cysteine. R-S-Cysteinylglycine + H2O <=> S-Substituted L-cysteine + Glycine (R04951, EC 3.4.11.1, 3.4.11.2). Catalysed by leucyl aminopeptidase: Cyan10605_1593; aminopeptidase N: Cyan10605_0737.
4-Hydroxy-2-oxoglutarate <=> Glyoxylate. 4-Hydroxy-2-oxoglutarate <=> Pyruvate + Glyoxylate (R00470, EC 4.1.3.42). Catalysed by 2-dehydro-3-deoxyphosphogluconate aldolase / (4S)-4-hydroxy-2-oxoglutarate aldolase: Cyan10605_0563.
L-Asparagine <=> L-Aspartate. L-Asparagine + H2O <=> L-Aspartate + Ammonia (R00485, EC 3.5.1.1). Catalysed by L-asparaginase: Cyan10605_1306; L-asparaginase / beta-aspartyl-peptidase: Cyan10605_1354.
ITP <=> IMP. ITP + H2O <=> IMP + Diphosphate (R00720, EC 3.6.1.66). Catalysed by XTP/dITP diphosphohydrolase: Cyan10605_1584.
ITP <=> IDP. ATP + IDP <=> ADP + ITP (R00722, EC 2.7.4.6). Catalysed by nucleoside-diphosphate kinase: Cyan10605_2080.
Ethanol <=> Acetaldehyde. Ethanol + NADP+ <=> Acetaldehyde + NADPH + H+ (R00746, EC 1.1.1.2). Catalysed by alcohol/geraniol dehydrogenase (NADP+): Cyan10605_3131.
Ethanol <=> Acetaldehyde. Ethanol + NAD+ <=> Acetaldehyde + NADH + H+ (R00754, EC 1.1.1.1). Catalysed by S-(hydroxymethyl)glutathione dehydrogenase / alcohol dehydrogenase: Cyan10605_2115; acetaldehyde dehydrogenase / alcohol dehydrogenase: Cyan10605_3354.
Dolichyl phosphate D-mannose <=> GDP-mannose + Dolichyl phosphate. GDP-mannose + Dolichyl phosphate <=> GDP + Dolichyl phosphate D-mannose (R01009, EC 2.4.1.83). Catalysed by dolichol-phosphate mannosyltransferase: Cyan10605_2536.
D-Ribose <=> D-Ribose 5-phosphate. ATP + D-Ribose <=> ADP + D-Ribose 5-phosphate (R01051, EC 2.7.1.15). Catalysed by ribokinase: Cyan10605_0864.
ADP-ribose <=> D-Ribose 5-phosphate. ADP-ribose + H2O <=> AMP + D-Ribose 5-phosphate (R01054, EC 3.6.1.13, 3.6.1.-). Catalysed by ADP-ribose diphosphatase: Cyan10605_0395.
Butanal <=> Butanoyl-CoA. Butanal + CoA + NAD+ <=> Butanoyl-CoA + NADH + H+ (R01172, EC 1.2.1.10). Catalysed by acetaldehyde dehydrogenase / alcohol dehydrogenase: Cyan10605_3354.
Acyl-[acyl-carrier protein] <=> trans-2,3-Dehydroacyl-[acyl-carrier protein]. Acyl-[acyl-carrier protein] + NADP+ <=> trans-2,3-Dehydroacyl-[acyl-carrier protein] + NADPH + H+ (R01404, EC 1.3.1.10). Catalysed by enoyl-[acyl-carrier protein] reductase I: Cyan10605_0097.
5-Methylcytosine <=> Thymine. 5-Methylcytosine + H2O <=> Thymine + Ammonia (R01411, EC 3.5.4.1). Catalysed by cytosine/creatinine deaminase: Cyan10605_3005.
Cob(I)alamin <=> Cobamide coenzyme. ATP + Cob(I)alamin <=> Triphosphate + Cobamide coenzyme (R01492, EC 2.5.1.17). Catalysed by cob(I)alamin adenosyltransferase: Cyan10605_0610.
Deoxycytidine <=> dCMP. dCMP + H2O <=> Deoxycytidine + Orthophosphate (R01664, EC 3.1.3.5). Catalysed by 5'/3'-nucleotidase: Cyan10605_1345, Cyan10605_3403.
Pyridoxal <=> Pyridoxine. Pyridoxine + NADP+ <=> Pyridoxal + NADPH + H+ (R01708, EC 1.1.1.65). Catalysed by pyridoxine 4-dehydrogenase: Cyan10605_0266.
Pyridoxal <=> Pyridoxamine. Pyridoxamine + H2O + Oxygen <=> Pyridoxal + Ammonia + Hydrogen peroxide (R01710, EC 1.4.3.5). Catalysed by pyridoxamine 5'-phosphate oxidase: Cyan10605_0290, Cyan10605_1463, Cyan10605_2097.
Pyridoxal <=> Pyridoxine. Pyridoxine + Oxygen <=> Pyridoxal + Hydrogen peroxide (R01711, EC 1.4.3.5). Catalysed by pyridoxamine 5'-phosphate oxidase: Cyan10605_0290, Cyan10605_1463, Cyan10605_2097.
(R)-S-Lactoylglutathione <=> (R)-Lactate. (R)-S-Lactoylglutathione + H2O <=> Glutathione + (R)-Lactate (R01736, EC 3.1.2.6). Catalysed by hydroxyacylglutathione hydrolase: Cyan10605_0406.
Imidazole-4-acetaldehyde <=> Imidazole-4-acetate. Imidazole-4-acetaldehyde + NAD+ + H2O <=> Imidazole-4-acetate + NADH + H+ (R04065, EC 1.2.1.3). Catalysed by aldehyde dehydrogenase (NAD+): Cyan10605_2307.
N-Methylhistamine <=> Methylimidazole acetaldehyde. N-Methylhistamine + H2O + Oxygen <=> Methylimidazole acetaldehyde + Ammonia + Hydrogen peroxide (R04674, EC 1.4.3.4). Catalysed by monoamine oxidase: Cyan10605_0379.
Nicotinamide-beta-riboside <=> Nicotinamide D-ribonucleotide. Nicotinamide D-ribonucleotide + H2O <=> Nicotinamide-beta-riboside + Orthophosphate (R02323, EC 3.1.3.5). Catalysed by 5'/3'-nucleotidase: Cyan10605_1345, Cyan10605_3403.
Nicotinamide D-ribonucleotide <=> NAD+. ATP + Nicotinamide D-ribonucleotide <=> Diphosphate + NAD+ (R00137, EC 2.7.7.18). Catalysed by nicotinate-nucleotide adenylyltransferase: Cyan10605_1481.
Nicotinamide D-ribonucleotide <=> Nicotinamide. Nicotinamide D-ribonucleotide + Diphosphate <=> Nicotinamide + 5-Phospho-alpha-D-ribose 1-diphosphate (R01271, EC 2.4.2.12). Catalysed by nicotinamide phosphoribosyltransferase: Cyan10605_2275.
Bilirubin <=> Biliverdin. Bilirubin + NAD+ <=> Biliverdin + NADH + H+ (R02391, EC 1.3.1.24). Catalysed by biliverdin reductase: Cyan10605_2173.
Bilirubin <=> Biliverdin. Bilirubin + NADP+ <=> Biliverdin + NADPH + H+ (R02393, EC 1.3.1.24). Catalysed by biliverdin reductase: Cyan10605_2173.
Deoxyuridine <=> dUMP. dUMP + H2O <=> Deoxyuridine + Orthophosphate (R02102, EC 3.1.3.5). Catalysed by 5'/3'-nucleotidase: Cyan10605_1345, Cyan10605_3403.
(R)-S-Lactoylglutathione <=> Methylglyoxal. (R)-S-Lactoylglutathione <=> Glutathione + Methylglyoxal (R02530, EC 4.4.1.5). Catalysed by lactoylglutathione lyase: Cyan10605_2847.
beta-D-Fructose 6-phosphate <=> alpha-D-Glucose 6-phosphate. alpha-D-Glucose 6-phosphate <=> beta-D-Fructose 6-phosphate (R02740, EC 5.3.1.9). Catalysed by glucose-6-phosphate isomerase: Cyan10605_3007.
2-Deoxy-D-ribose 5-phosphate <=> D-Glyceraldehyde 3-phosphate. 2-Deoxy-D-ribose 5-phosphate <=> D-Glyceraldehyde 3-phosphate + Acetaldehyde (R01066, EC 4.1.2.4). Catalysed by deoxyribose-phosphate aldolase: Cyan10605_1953.
2-Deoxy-D-ribose 5-phosphate <=> Deoxyribose. 2-Deoxy-D-ribose 5-phosphate + ADP <=> Deoxyribose + ATP (R02750, EC 2.7.1.15). Catalysed by ribokinase: Cyan10605_0864.
3-Oxoacyl-[acyl-carrier protein] <=> (3R)-3-Hydroxyacyl-[acyl-carrier protein]. (3R)-3-Hydroxyacyl-[acyl-carrier protein] + NADP+ <=> 3-Oxoacyl-[acyl-carrier protein] + NADPH + H+ (R02767, EC 1.1.1.100). Catalysed by 3-oxoacyl-[acyl-carrier protein] reductase: Cyan10605_1563.
(3R)-3-Hydroxyacyl-[acyl-carrier protein] <=> trans-2,3-Dehydroacyl-[acyl-carrier protein]. (3R)-3-Hydroxyacyl-[acyl-carrier protein] <=> trans-2,3-Dehydroacyl-[acyl-carrier protein] + H2O (R10208, EC 4.2.1.59). Catalysed by 3-hydroxyacyl-[acyl-carrier-protein] dehydratase: Cyan10605_0731.
UDP-N-acetylmuramoyl-L-alanine <=> UDP-N-acetylmuramoyl-L-alanyl-D-glutamate. ATP + UDP-N-acetylmuramoyl-L-alanine + D-Glutamate <=> ADP + Orthophosphate + UDP-N-acetylmuramoyl-L-alanyl-D-glutamate (R02783, EC 6.3.2.9). Catalysed by UDP-N-acetylmuramoylalanine--D-glutamate ligase: Cyan10605_0934.
UDP-N-acetylmuramoyl-L-alanyl-gamma-D-glutamyl-L-lysine <=> UDPMurNAc(oyl-L-Ala-D-gamma-Glu-L-Lys-D-Ala-D-Ala). ATP + UDP-N-acetylmuramoyl-L-alanyl-gamma-D-glutamyl-L-lysine + D-Alanyl-D-alanine <=> ADP + Orthophosphate + UDPMurNAc(oyl-L-Ala-D-gamma-Glu-L-Lys-D-Ala-D-Ala) (R04573, EC 6.3.2.10). Catalysed by UDP-N-acetylmuramoyl-tripeptide--D-alanyl-D-alanine ligase: Cyan10605_1792.
UDPMurNAc(oyl-L-Ala-D-gamma-Glu-L-Lys-D-Ala-D-Ala) <=> MurAc(oyl-L-Ala-D-gamma-Glu-L-Lys-D-Ala-D-Ala)-diphospho-undecaprenol. UDPMurNAc(oyl-L-Ala-D-gamma-Glu-L-Lys-D-Ala-D-Ala) + di-trans,poly-cis-Undecaprenyl phosphate <=> UMP + MurAc(oyl-L-Ala-D-gamma-Glu-L-Lys-D-Ala-D-Ala)-diphospho-undecaprenol (R05629, EC 2.7.8.13). Catalysed by phospho-N-acetylmuramoyl-pentapeptide-transferase: Cyan10605_0470.
MurAc(oyl-L-Ala-D-gamma-Glu-L-Lys-D-Ala-D-Ala)-diphospho-undecaprenol <=> Undecaprenyl-diphospho-N-acetylmuramoyl-(N-acetylglucosamine)-L-alanyl-gamma-D-glutamyl-L-lysyl-D-alanyl-D-alanine. MurAc(oyl-L-Ala-D-gamma-Glu-L-Lys-D-Ala-D-Ala)-diphospho-undecaprenol + UDP-N-acetyl-alpha-D-glucosamine <=> Undecaprenyl-diphospho-N-acetylmuramoyl-(N-acetylglucosamine)-L-alanyl-gamma-D-glutamyl-L-lysyl-D-alanyl-D-alanine + UDP (R05662, EC 2.4.1.227). Catalysed by UDP-N-acetylglucosamine--N-acetylmuramyl-(pentapeptide) pyrophosphoryl-undecaprenol N-acetylglucosamine transferase: Cyan10605_0149.
Undecaprenyl-diphospho-N-acetylmuramoyl-(N-acetylglucosamine)-L-alanyl-gamma-D-glutamyl-L-lysyl-D-alanyl-D-alanine <=> Undecaprenyl-diphospho-N-acetylmuramoyl-(N-acetylglucosamine)-L-alanyl-D-isoglutaminyl-L-lysyl-D-alanyl-D-alanine. ATP + Undecaprenyl-diphospho-N-acetylmuramoyl-(N-acetylglucosamine)-L-alanyl-gamma-D-glutamyl-L-lysyl-D-alanyl-D-alanine + Ammonia <=> ADP + Orthophosphate + Undecaprenyl-diphospho-N-acetylmuramoyl-(N-acetylglucosamine)-L-alanyl-D-isoglutaminyl-L-lysyl-D-alanyl-D-alanine (R05030, EC 6.3.5.13). Catalysed by lipid II isoglutaminyl synthase (glutamine-hydrolysing): Cyan10605_0532; lipid II isoglutaminyl synthase (glutamine-hydrolysing): Cyan10605_0577.
XTP <=> Xanthosine 5'-phosphate. XTP + H2O <=> Xanthosine 5'-phosphate + Diphosphate (R02720, EC 3.6.1.66). Catalysed by XTP/dITP diphosphohydrolase: Cyan10605_1584.
5-Hydroxyindoleacetaldehyde <=> Serotonin. Serotonin + H2O + Oxygen <=> 5-Hydroxyindoleacetaldehyde + Ammonia + Hydrogen peroxide (R02908, EC 1.4.3.4). Catalysed by monoamine oxidase: Cyan10605_0379.
Pantetheine <=> Pantetheine 4'-phosphate. ATP + Pantetheine <=> ADP + Pantetheine 4'-phosphate (R02971, EC 2.7.1.33). Catalysed by type III pantothenate kinase: Cyan10605_1750.
3-Mercaptolactate <=> Mercaptopyruvate. 3-Mercaptolactate + NAD+ <=> Mercaptopyruvate + NADH + H+ (R03104, EC 1.1.1.27). Catalysed by L-lactate dehydrogenase: Cyan10605_1816.
UDP-N-acetylmuramoyl-L-alanine <=> UDP-N-acetylmuramate. ATP + UDP-N-acetylmuramate + L-Alanine <=> ADP + Orthophosphate + UDP-N-acetylmuramoyl-L-alanine (R03193, EC 6.3.2.8). Catalysed by UDP-N-acetylmuramate--alanine ligase: Cyan10605_0812.
4-Trimethylammoniobutanal <=> 4-Trimethylammoniobutanoate. 4-Trimethylammoniobutanal + NAD+ + H2O <=> 4-Trimethylammoniobutanoate + NADH + H+ (R03283, EC 1.2.1.3). Catalysed by aldehyde dehydrogenase (NAD+): Cyan10605_2307.
3'-AMP <=> Adenosine. 3'-AMP + H2O <=> Adenosine + Orthophosphate (R01562, EC 3.1.3.6). Catalysed by 5'/3'-nucleotidase: Cyan10605_1345, Cyan10605_3403.
3'-UMP <=> Uridine. 3'-UMP + H2O <=> Uridine + Orthophosphate (R01877, EC 3.1.3.6). Catalysed by 5'/3'-nucleotidase: Cyan10605_1345, Cyan10605_3403.
Cyanate <=> Carbamate. Cyanate + H+ + HCO3- <=> CO2 + Carbamate (R03546, EC 4.2.1.104). Catalysed by cyanate lyase: Cyan10605_3108.
Carbamate <=> Carbamoyl phosphate. ATP + Carbamate <=> ADP + Carbamoyl phosphate (R01395, EC 6.3.5.5). Catalysed by carbamoyl-phosphate synthase large subunit: Cyan10605_0080; carbamoyl-phosphate synthase small subunit: Cyan10605_0981.
L-Selenocysteine <=> L-Alanine + Hydrogen selenide. L-Selenocysteine + Reduced acceptor <=> Hydrogen selenide + L-Alanine + Acceptor (R03599, EC 4.4.1.16). Catalysed by cysteine desulfurase / selenocysteine lyase: Cyan10605_0935.
Aminoacetone <=> Methylglyoxal. Aminoacetone + H2O + Oxygen <=> Methylglyoxal + Ammonia + Hydrogen peroxide (R02529, EC 1.4.3.4). Catalysed by monoamine oxidase: Cyan10605_0379.
Glutaminyl-tRNA <=> L-Glutamyl-tRNA(Gln). Glutaminyl-tRNA + L-Glutamate + Orthophosphate + ADP <=> L-Glutamyl-tRNA(Gln) + L-Glutamine + ATP + H2O (R03905, EC 6.3.5.7). Catalysed by aspartyl-tRNA(Asn)/glutamyl-tRNA(Gln) amidotransferase subunit A: Cyan10605_0657; aspartyl-tRNA(Asn)/glutamyl-tRNA(Gln) amidotransferase subunit B: Cyan10605_3223; aspartyl-tRNA(Asn)/glutamyl-tRNA(Gln) amidotransferase subunit C: Cyan10605_3406.
3'-CMP <=> Cytidine. 3'-CMP + H2O <=> Cytidine + Orthophosphate (R02370, EC 3.1.3.6). Catalysed by 5'/3'-nucleotidase: Cyan10605_1345, Cyan10605_3403.
5-Hydroxyindoleacetaldehyde <=> 5-Hydroxyindoleacetate. 5-Hydroxyindoleacetaldehyde + NAD+ + H2O <=> 5-Hydroxyindoleacetate + H+ + NADH (R04903, EC 1.2.1.3). Catalysed by aldehyde dehydrogenase (NAD+): Cyan10605_2307.
5-Hydroxykynurenamine <=> 4,6-Dihydroxyquinoline. 5-Hydroxykynurenamine + H2O + Oxygen <=> 4,6-Dihydroxyquinoline + Ammonia + Hydrogen peroxide + H2O (R04908, EC 1.4.3.4). Catalysed by monoamine oxidase: Cyan10605_0379.
Selenohomocysteine <=> L-Selenomethionine. Selenohomocysteine + 5-Methyltetrahydropteroyltri-L-glutamate <=> L-Selenomethionine + Tetrahydropteroyltri-L-glutamate (R09365, EC 2.1.1.13). Catalysed by 5-methyltetrahydrofolate--homocysteine methyltransferase: Cyan10605_2363.
L-Selenomethionine <=> Selenomethionyl-tRNA(Met). ATP + L-Selenomethionine + tRNA(Met) <=> AMP + Diphosphate + Selenomethionyl-tRNA(Met) (R04773, EC 6.1.1.10). Catalysed by methionyl-tRNA synthetase: Cyan10605_0239.
Guanosine 3'-phosphate <=> Guanosine. Guanosine 3'-phosphate + H2O <=> Guanosine + Orthophosphate (R02148, EC 3.1.3.6). Catalysed by 5'/3'-nucleotidase: Cyan10605_1345, Cyan10605_3403.
trans-3-Chloroacrylic acid <=> trans-3-Chloroallyl aldehyde. trans-3-Chloroallyl aldehyde + H2O <=> trans-3-Chloroacrylic acid + 2 H+ (R05237, EC 1.2.1.3). Catalysed by aldehyde dehydrogenase (NAD+): Cyan10605_2307.
trans-3-Chloroallyl aldehyde <=> trans-3-Chloro-2-propene-1-ol. trans-3-Chloro-2-propene-1-ol + NAD+ <=> trans-3-Chloroallyl aldehyde + NADH + H+ (R05233, EC 1.1.1.1). Catalysed by S-(hydroxymethyl)glutathione dehydrogenase / alcohol dehydrogenase: Cyan10605_2115; acetaldehyde dehydrogenase / alcohol dehydrogenase: Cyan10605_3354.
cis-3-Chloroacrylic acid <=> cis-3-Chloroallyl aldehyde. cis-3-Chloroallyl aldehyde + H2O <=> cis-3-Chloroacrylic acid + 2 H+ (R05238, EC 1.2.1.3). Catalysed by aldehyde dehydrogenase (NAD+): Cyan10605_2307.
cis-3-Chloroallyl aldehyde <=> cis-3-Chloro-2-propene-1-ol. cis-3-Chloro-2-propene-1-ol + NAD+ <=> cis-3-Chloroallyl aldehyde + NADH + H+ (R05234, EC 1.1.1.1). Catalysed by S-(hydroxymethyl)glutathione dehydrogenase / alcohol dehydrogenase: Cyan10605_2115; acetaldehyde dehydrogenase / alcohol dehydrogenase: Cyan10605_3354.
Chloroacetic acid <=> Chloroacetaldehyde. Chloroacetaldehyde + NAD+ + H2O <=> Chloroacetic acid + NADH + H+ (R05286, EC 1.2.1.3). Catalysed by aldehyde dehydrogenase (NAD+): Cyan10605_2307.
cis-2-Chloro-4-carboxymethylenebut-2-en-1,4-olide <=> 2-Chloromaleylacetate. cis-2-Chloro-4-carboxymethylenebut-2-en-1,4-olide + H2O <=> 2-Chloromaleylacetate (R05511, EC 3.1.1.45). Catalysed by carboxymethylenebutenolidase: Cyan10605_0229.
Cobalt-precorrin 3 <=> Cobalt-precorrin 4. Cobalt-precorrin 3 + S-Adenosyl-L-methionine <=> Cobalt-precorrin 4 + S-Adenosyl-L-homocysteine (R05809, EC 2.1.1.131). Catalysed by cobalt-precorrin 5A hydrolase / cobalt-factor III methyltransferase / precorrin-3B C17-methyltransferase: Cyan10605_0937.
(R)-Lipoate <=> Lipoyl-AMP. ATP + (R)-Lipoate <=> Diphosphate + Lipoyl-AMP (R07770, EC 6.3.1.20). Catalysed by lipoate---protein ligase: Cyan10605_2148.
4-Fluoromuconolactone <=> 2-Maleylacetate. 4-Fluoromuconolactone + H2O <=> 2-Maleylacetate + Hydrofluoric acid (R08121, EC 3.1.1.45). Catalysed by carboxymethylenebutenolidase: Cyan10605_0229.
Chlorophyll b <=> Chlorophyllide b. Chlorophyllide b + Phytyl diphosphate <=> Chlorophyll b + Diphosphate (R09067, EC 2.5.1.62). Catalysed by chlorophyll/bacteriochlorophyll a synthase: Cyan10605_1778.
Linamarin <=> Acetone cyanohydrin. Linamarin + H2O <=> Acetone cyanohydrin + beta-D-Glucose (R10040, EC 3.2.1.21). Catalysed by beta-glucosidase: Cyan10605_1923.
(S)-2-Aminobutanoate <=> 2-Oxobutanoate. (S)-2-Aminobutanoate + 2-Oxoglutarate <=> 2-Oxobutanoate + L-Glutamate (R10991, EC 2.6.1.42). Catalysed by branched-chain amino acid aminotransferase: Cyan10605_1258.
gamma-L-Glutamyl-L-2-aminobutyrate <=> Ophthalmate. ATP + gamma-L-Glutamyl-L-2-aminobutyrate + Glycine <=> ADP + Orthophosphate + Ophthalmate (R10994, EC 6.3.2.3). Catalysed by glutathione synthase: Cyan10605_2054.
(R)-Lipoate <=> Enzyme N6-(lipoyl)lysine. ATP + (R)-Lipoate + [Lipoyl-carrier protein]-L-lysine <=> Protein N6-(lipoyl)lysine + AMP + Diphosphate (R11143, EC 6.3.1.20). Catalysed by lipoate---protein ligase: Cyan10605_2148.
Acyl-[acyl-carrier protein] <=> Acyl phosphate. Acyl-[acyl-carrier protein] + Orthophosphate <=> Acyl phosphate + Acyl-carrier protein (R12240, EC 2.3.1.274). Catalysed by phosphate acyltransferase: Cyan10605_1770.
(R)-Lipoate <=> Lipoylprotein. ATP + (R)-Lipoate + Glycine cleavage system H <=> Lipoylprotein + AMP + Diphosphate (R12433, EC 6.3.1.20). Catalysed by lipoate---protein ligase: Cyan10605_2148.
Dihydrolipoate <=> Dihydrolipoyl-AMP. ATP + Dihydrolipoate <=> Dihydrolipoyl-AMP + Diphosphate (R12434). Catalysed by lipoate---protein ligase: Cyan10605_2148.
Daidzin <=> Daidzein. Daidzin + H2O <=> Daidzein + beta-D-Glucose (R13051, EC 3.2.1.21). Catalysed by beta-glucosidase: Cyan10605_1923.
Acyl-[acyl-carrier protein] + Malonyl-[acyl-carrier protein] <=> 3-Oxoacyl-[acyl-carrier protein] + CO2 + Acyl-carrier protein (R02768, EC 2.3.1.179). Catalysed by 3-oxoacyl-[acyl-carrier-protein] synthase II: Cyan10605_0798, Cyan10605_0961.

## Other genes on the map
Cyan10605_0858: plasma-membrane proton-efflux P-type ATPase [K01535; EC 7.1.2.1]
Cyan10605_1949: allophycocyanin alpha subunit apoprotein [K02092]
Cyan10605_1948: allophycocyanin, beta subunit [K02093]
Cyan10605_1947: CpcD phycobilisome linker domain protein [K02094]
Cyan10605_0310: allophycocyanin alpha-B subunit apoprotein [K02095]
Cyan10605_0251: Phycobilisome linker polypeptide [K02096]
Cyan10605_1307: allophycocyanin, beta subunit [K02097]
Cyan10605_0771: ATP synthase F0 subcomplex A subunit [K02108]
Cyan10605_0768: ATP synthase subunit b [K02109]
Cyan10605_0769: ATP synthase F0 subcomplex B' subunit [K02109]
Cyan10605_0770: ATP synthase F0 subcomplex C subunit [K02110]
Cyan10605_0766: ATP synthase F1 subcomplex alpha subunit [K02111; EC 7.1.2.2, 7.2.2.1]
Cyan10605_3328: ATP synthase F1 subcomplex beta subunit [K02112; EC 7.1.2.2, 7.2.2.1]
Cyan10605_0767: ATP synthase F1 subcomplex delta subunit [K02113]
Cyan10605_3327: ATP synthase F1 subcomplex epsilon subunit [K02114]
Cyan10605_0765: ATP synthase F1 subcomplex gamma subunit [K02115]
Cyan10605_1221: cytochrome c oxidase, subunit I [K02274; EC 7.1.1.9]
Cyan10605_1220: cytochrome c oxidase, subunit II [K02275; EC 7.1.1.9]
Cyan10605_1222: Cytochrome-c oxidase [K02276; EC 7.1.1.9]
Cyan10605_2118: phycocyanin, alpha subunit [K02284]
Cyan10605_3155: phycocyanin, alpha subunit [K02284]
Cyan10605_3156: phycocyanin, beta subunit [K02285]
Cyan10605_2117: Phycobilisome linker polypeptide [K02286]
Cyan10605_2116: CpcD phycobilisome linker domain protein [K02287]
Cyan10605_1973: PBS lyase HEAT domain protein repeat-containing protein [K02288; EC 4.4.1.32]
Cyan10605_2164: HEAT domain containing protein [K02289; EC 4.4.1.32]
Cyan10605_2937: Phycobilisome linker polypeptide [K02290]
Cyan10605_2698: Apocytochrome f [K02634]
Cyan10605_3018: Cytochrome b6 [K02635]
Cyan10605_3019: Cytochrome b6-f complex subunit 4 [K02637]
Cyan10605_1435: Plastocyanin [K02638]
Cyan10605_0366: ferredoxin (2Fe-2S) [K02639]
Cyan10605_0714: ferredoxin (2Fe-2S) [K02639]
Cyan10605_0898: ferredoxin (2Fe-2S) [K02639]
Cyan10605_2445: ferredoxin (2Fe-2S) [K02639]
Cyan10605_2328: Cytochrome b6-f complex subunit 5 [K02640]
Cyan10605_2591: Ferredoxin--NADP(+) reductase [K02641; EC 1.18.1.2]
Cyan10605_1784: Cytochrome b6-f complex subunit 7 [K02643]
Cyan10605_3297: photosystem I protein PsaD [K02692]
Cyan10605_0233: Photosystem I reaction center subunit IV [K02693]
Cyan10605_0261: photosystem I reaction center protein PsaF subunit III [K02694]
Cyan10605_3196: photosystem I reaction center subunit VIII [K02696]
Cyan10605_0260: Photosystem I reaction center subunit IX [K02697]
Cyan10605_0794: Photosystem I reaction center subunit PsaK [K02698]
Cyan10605_2643: Photosystem I reaction center subunit PsaK [K02698]
Cyan10605_3195: Photosystem I reaction center subunit XI [K02699]
Cyan10605_1978: Photosystem I reaction center subunit XII [K02700]
Cyan10605_2320: photosystem II chlorophyll-binding protein CP47 [K02704]
Cyan10605_3250: photosystem II 44 kDa subunit reaction center protein [K02705]
Cyan10605_0690: Cytochrome b559 subunit alpha [K02707]
Cyan10605_0691: Cytochrome b559 subunit beta [K02708]
Cyan10605_0570: Photosystem II reaction center protein H [K02709]
Cyan10605_3038: Photosystem II reaction center protein I [K02710]
Cyan10605_0693: Photosystem II reaction center protein J [K02711]
Cyan10605_3177: Photosystem II reaction center protein K [K02712]
Cyan10605_0692: Photosystem II reaction center protein L [K02713]
Cyan10605_1615: Photosystem II reaction center protein M [K02714]
Cyan10605_1843: photosystem II manganese-stabilizing protein PsbO [K02716]
Cyan10605_0031: photosystem II oxygen evolving complex protein PsbP [K02717]
Cyan10605_2319: Photosystem II reaction center protein T [K02718]
Cyan10605_1782: Photosystem II 12 kDa extrinsic protein [K02719]
Cyan10605_2004: Cytochrome c-550 [K02720]
Cyan10605_1562: Photosystem II reaction center X protein [K02722]
Cyan10605_2640: Photosystem II protein Y [K02723]
Cyan10605_1531: Photosystem II reaction center protein Z [K02724]
Cyan10605_1965: penicillin-binding protein transpeptidase [K03587; EC 3.4.16.4]
Cyan10605_2072: Cytochrome b6-f complex subunit 8 [K03689]
Cyan10605_0596: NADH dehydrogenase (ubiquinone) [K03885; EC 1.6.5.9]
Cyan10605_0119: Protein of unknown function CpeS/Ycf58 [K05382]
Cyan10605_1546: peptidoglycan glycosyltransferase [K05515; EC 3.4.16.4]
Cyan10605_0372: peptidase S13 D-Ala-D-Ala carboxypeptidase C [K07259; EC 3.4.16.4, 3.4.21.-]
Cyan10605_1829: D-alanyl-D-alaninecarboxypeptidase/D-alanyl-D-al anine-endopeptidase [K07259; EC 3.4.16.4, 3.4.21.-]
Cyan10605_1449: D-Ala-D-Ala carboxypeptidase [K07260; EC 3.4.17.14]
Cyan10605_2878: photosystem II protein Psb27 [K08902]
Cyan10605_3082: Photosystem II reaction center Psb28 protein [K08903]
Cyan10605_2101: cytochrome c class I [K08906]
Cyan10605_2843: Cytochrome c6 [K08906]

## Modules complete in this genome
Lysine biosynthesis, DAP aminotransferase pathway, aspartate => lysine (M00527)
Valine/isoleucine biosynthesis, pyruvate => valine / 2-oxobutanoate => isoleucine (M00019)
Cysteine biosynthesis, serine => cysteine (M00021)
Tryptophan biosynthesis, chorismate => tryptophan (M00023)
C10-C20 isoprenoid biosynthesis, bacteria (M00364)
Ornithine biosynthesis, glutamate => ornithine (M00028)
De novo purine biosynthesis, PRPP + glutamine => IMP (M00048)
Adenine ribonucleotide biosynthesis, IMP => ADP,ATP (M00049)
Guanine ribonucleotide biosynthesis, IMP => GDP,GTP (M00050)
Pyrimidine ribonucleotide biosynthesis, UMP => UDP/UTP,CDP/CTP (M00052)
Deoxyribonucleotide biosynthesis, ADP/GDP/CDP/UDP => dATP/dGTP/dCTP/dUTP (M00053)
beta-Oxidation, acyl-CoA synthesis (M00086)
Polyamine biosynthesis, arginine => agmatine => putrescine => spermidine (M00133)
NAD(P)H:quinone oxidoreductase, chloroplasts and cyanobacteria (M00145)
Citrate cycle, first carbon oxidation, oxaloacetate => 2-oxoglutarate (M00010)
Glycolysis, core module involving three-carbon compounds (M00002)
Pentose phosphate pathway (Pentose phosphate cycle) (M00004)
PRPP biosynthesis, ribose-5P => PRPP (M00005)
Pentose phosphate pathway, oxidative phase, glucose-6P => ribulose-5P (M00006)
Glycolysis (Embden-Meyerhof pathway), glucose => pyruvate (M00001)
NAD biosynthesis, aspartate => quinolinate => NAD (M00115)
Pentose phosphate pathway, non-oxidative phase, fructose-6P => ribose-5P (M00007)
Proline biosynthesis, glutamate => proline (M00015)
Threonine biosynthesis, aspartate => homoserine => threonine (M00018)
Coenzyme A biosynthesis, pantothenate => CoA (M00120)
Heme biosynthesis, plants and bacteria, glutamate => heme (M00121)
Biotin biosynthesis, pimeloyl-ACP/CoA => biotin (M00123)
C5 isoprenoid biosynthesis, non-mevalonate pathway (M00096)
Lycopene biosynthesis, geranylgeranyl-PP => lycopene (M00097)
Assimilatory sulfate reduction, sulfate => H2S (M00176)
Cytochrome c oxidase, prokaryotes (M00155)
UDP-Glc biosynthesis, Glc => UDP-Glc (M00549)
Glycine cleavage system (M00621)
Assimilatory nitrate reduction, nitrate => ammonia (M00531)
F-type ATPase, prokaryotes and chloroplasts (M00157)
Leucine biosynthesis, 2-oxoisovalerate => 2-oxoisocaproate (M00432)
Fatty acid biosynthesis, initiation (M00082)
Fatty acid biosynthesis, elongation (M00083)
Photosystem II (M00161)
Pyruvate oxidation, pyruvate => acetyl-CoA (M00307)
Photosystem I (M00163)
Reductive pentose phosphate cycle (Calvin cycle) (M00165)
Arginine biosynthesis, ornithine => arginine (M00844)
dTDP-L-Rha biosynthesis, Glc-1P => dTDP-L-Rha (M00793)
Glycogen biosynthesis, glucose-1P => glycogen/starch (M00854)
Lipoic acid biosynthesis, plants and bacteria, octanoyl-ACP => dihydrolipoyl-E2/H (M00881)
Molybdenum cofactor biosynthesis, GTP => molybdenum cofactor (M00880)
Proline degradation, proline => glutamate (M00970)
UDP-GlcNAc biosynthesis, prokaryotes, Fru-6P => UDP-GlcNAc (M00909)
UDP-MurNAc biosynthesis, Fru-6P => UDP-MurNAc (M00995)
GDP-L-Fuc biosynthesis, GDP-Man => GDP-L-Fuc (M01016)
GDP-DDmanHep biosynthesis, sedoheptulose-7P => GDP-DDmanHep (M01028)
PreQ1 biosynthesis, GTP => 7-Aminomethyl-7-deazaguanine (M00988)
UDP-GlcA/GalA biosynthesis, UDP-Glc => UDP-GlcA => UDP-GalA (M00999)
Sulfoquinovosyldiacylglycerol (SQDG) biosynthesis, glucose-1P => SQDG (M01048)
Ornithine-ammonia cycle (M00978)
Zeaxanthin biosynthesis, lycopene => beta-carotene => zeaxanthin (M01045)
GDP-Man biosynthesis, Fru-6P => GDP-Man (M01000)

## Related pathways
Glycolysis / Gluconeogenesis; Citrate cycle (TCA cycle); Pentose phosphate pathway; Pentose and glucuronate interconversions; Fructose and mannose metabolism; Galactose metabolism; Ascorbate and aldarate metabolism; Fatty acid biosynthesis; Fatty acid degradation; Steroid biosynthesis; Ubiquinone and other terpenoid-quinone biosynthesis; Oxidative phosphorylation; Photosynthesis; Photosynthesis - antenna proteins; Arginine biosynthesis; Purine metabolism; Pyrimidine metabolism; Alanine, aspartate and glutamate metabolism; Glycine, serine and threonine metabolism; Monobactam biosynthesis; Cysteine and methionine metabolism; Valine, leucine and isoleucine degradation; Valine, leucine and isoleucine biosynthesis; Lysine biosynthesis; Lysine degradation; Arginine and proline metabolism; Carbapenem biosynthesis; Histidine metabolism; Tyrosine metabolism; Phenylalanine metabolism; Chlorocyclohexane and chlorobenzene degradation; Fluorobenzoate degradation; Tryptophan metabolism; Phenylalanine, tyrosine and tryptophan biosynthesis; Novobiocin biosynthesis; Phenazine biosynthesis; beta-Alanine metabolism; Taurine and hypotaurine metabolism; Selenocompound metabolism; Cyanoamino acid metabolism; D-Amino acid metabolism; Glutathione metabolism; Starch and sucrose metabolism; Other glycan degradation; Amino sugar and nucleotide sugar metabolism; Streptomycin biosynthesis; Polyketide sugar unit biosynthesis; Acarbose and validamycin biosynthesis; Lipopolysaccharide biosynthesis; O-Antigen nucleotide sugar biosynthesis; O-Antigen repeat unit biosynthesis; Exopolysaccharide biosynthesis; Peptidoglycan biosynthesis; Teichoic acid biosynthesis; Glycerolipid metabolism; Inositol phosphate metabolism; Glycerophospholipid metabolism; Sphingolipid metabolism; Pyruvate metabolism; Toluene degradation; Chloroalkane and chloroalkene degradation; Naphthalene degradation; Glyoxylate and dicarboxylate metabolism; Nitrotoluene degradation; Propanoate metabolism; Styrene degradation; Butanoate metabolism; C5-Branched dibasic acid metabolism; One carbon pool by folate; Methane metabolism; Carbon fixation by Calvin cycle; Other carbon fixation pathways; Thiamine metabolism; Riboflavin metabolism; Vitamin B6 metabolism; Nicotinate and nicotinamide metabolism; Pantothenate and CoA biosynthesis; Biotin metabolism; Lipoic acid metabolism; Folate biosynthesis; Porphyrin metabolism; Terpenoid backbone biosynthesis; Carotenoid biosynthesis; Pinene, camphor and geraniol degradation; Sesquiterpenoid and triterpenoid biosynthesis; Nitrogen metabolism; Sulfur metabolism; Degradation of flavonoids; Biosynthesis of various plant secondary metabolites
